Cardiolipin Biosynthesis CL(18:0/20:2(11Z,14Z)/14:0/18:0) (SMP0650891)

Organism: Rattus norvegicus
Category: Metabolite Pathway / Metabolic
Propagated by homology from SMP0212984

Summary:
Cardiolipin (CL) is an important component of the inner mitochondrial membrane where it constitutes about 20% of the total lipid composition. It is essential for the optimal function of numerous enzymes that are involved in mitochondrial energy metabolism (Wikipedia). Cardiolipin biosynthesis occurs mainly in the mitochondria, but there also exists an alternative synthesis route for CDP-diacylglycerol that takes place in the endoplasmic reticulum. This second route may supplement this pathway. All membrane-localized enzymes are coloured dark green in the image. First, dihydroxyacetone phosphate (or glycerone phosphate) from glycolysis is used by the cytosolic enzyme glycerol-3-phosphate dehydrogenase [NAD(+)] to synthesize sn-glycerol 3-phosphate. Second, the mitochondrial outer membrane enzyme glycerol-3-phosphate acyltransferase esterifies an acyl-group to the sn-1 position of sn-glycerol 3-phosphate to form 1-acyl-sn-glycerol 3-phosphate (lysophosphatidic acid or LPA). Third, the enzyme 1-acyl-sn-glycerol-3-phosphate acyltransferase converts LPA into phosphatidic acid (PA or 1,2-diacyl-sn-glycerol 3-phosphate) by esterifying an acyl-group to the sn-2 position of the glycerol backbone. PA is then transferred to the inner mitochondrial membrane to continue cardiolipin synthesis. Fourth, magnesium-dependent phosphatidate cytidylyltransferase catalyzes the conversion of PA into CDP-diacylglycerol. Fifth, CDP-diacylglycerol--glycerol-3-phosphate 3-phosphatidyltransferase synthesizes phosphatidylglycerophosphate (PGP). Sixth, phosphatidylglycerophosphatase and protein-tyrosine phosphatase dephosphorylates PGP to form phosphatidylglycerol (PG). Last, cardiolipin synthase catalyzes the synthesis of cardiolipin by transferring a phosphatidyl group from a second CDP-diacylglycerol to PG. It requires a divalent metal cation cofactor.

References:
PMID 15057822, PMID 22673903, PMID 15489334, PMID 15632090